Glyoxylate and dicarboxylate metabolism in Rothia mucilaginosa (strain DY-18)
Subsystem of Path2Models BMID000000141962, a genome-scale metabolic model of Rothia mucilaginosa (strain DY-18). It holds 12 reactions and 20 genes.
The model assigns no subsystems; reactions are grouped by the KEGG pathway of their KEGG reaction, so a group may be only a fragment of its pathway. Arrows are two-way because the pipeline did not curate directions.

- H(+) + L-glutamine zwitterion + ADP + phosphate <-> NH4(+) + ATP + L-glutamate in the intracellular. L-Glutamate:ammonia ligase (ADP-forming) (EC 6.3.1.2), encoded by RMDY18_07210 or RMDY18_13210 or RMDY18_09070 or MetaCyc_GH63_710_MONOMER or MetaCyc_GH63_877_MONOMER or MetaCyc_GH63_1298_MONOMER.
- glycine + (6S)-5,6,7,8-tetrahydrofolate + NAD(+) <-> NADH(2-) + CO(2) + NH4(+) + (6R)-5,10-methylenetetrahydrofolate in the intracellular. glycine synthase (EC 1.4.4.2, 1.8.1.4, 2.1.2.10), encoded by RMDY18_13770 or RMDY18_04590 or MetaCyc_GH63_455_MONOMER.
- (6R)-5,10-methylenetetrahydrofolate + H2O + glycine <-> L-serine + (6S)-5,6,7,8-tetrahydrofolate in the intracellular. 5,10-Methylenetetrahydrofolate:glycine hydroxymethyltransferase (EC 2.1.2.1), encoded by RMDY18_16590 or RMDY18_04590 or MetaCyc_GH63_1079_MONOMER or MetaCyc_GH63_1632_MONOMER.
- L-serine + glyoxylate <-> glycine + 3-hydroxypyruvate in the intracellular. L-Serine:glyoxylate aminotransferase (EC 2.6.1.45), encoded by RMDY18_16590.
- H2O + 10-formyltetrahydrofolate(2-) <-> H(+) + formate + (6S)-5,6,7,8-tetrahydrofolate in the intracellular. 10-Formyltetrahydrofolate amidohydrolase (EC 3.5.1.10), no gene assigned.
- formamide + H2O <-> NH4(+) + formate in the intracellular. Formamide amidohydrolase (EC 3.5.1.49), encoded by MetaCyc_GH63_14_MONOMER.
- H(+) + NADH(2-) + oxaloacetate <-> NAD(+) + (S)-malate in the intracellular. (S)-malate:NAD+ oxidoreductase (EC 1.1.1.299, 1.1.1.37, 1.1.1.38), encoded by RMDY18_10640.
- H(+) + (S)-methylmalonyl-CoA(5-) + ADP + phosphate <-> ATP + bicarbonate + propionyl-CoA(4-) in the intracellular. Propanoyl-CoA:carbon-dioxide ligase (ADP-forming) (EC 6.4.1.3), encoded by RMDY18_15360.
- H2O + acetyl-CoA(4-) + oxaloacetate <-> H(+) + CoA + citrate in the intracellular. acetyl-CoA:oxaloacetate C-acetyltransferase (thioester-hydrolysing) (EC 2.3.3.1, 2.3.3.3, 4.1.3.7), encoded by RMDY18_02040 or MetaCyc_GH63_784_MONOMER.
- H2O + cis-aconitate(3-) <-> citrate in the intracellular. citrate hydro-lyase (cis-aconitate-forming) (EC 4.2.1.3, 4.2.1.4), encoded by MetaCyc_GH63_1100_MONOMER.
- H2O + crotonoyl-CoA(4-) <-> (R)-3-hydroxybutanoyl-CoA(4-) in the intracellular. (3R)-3-Hydroxybutanoyl-CoA hydro-lyase (EC 1.1.1.36, 4.2.1.55), encoded by MetaCyc_GH63_362_MONOMER.
- 2 H2O + dioxygen <-> 2 hydrogen peroxide in the intracellular. hydrogen-peroxide:hydrogen-peroxide oxidoreductase (EC 1.11.1.21, 1.11.1.6), encoded by MetaCyc_GH63_283_MONOMER.

Genes: RMDY18_10640, RMDY18_07210, RMDY18_13210, RMDY18_09070, MetaCyc_GH63_710_MONOMER, MetaCyc_GH63_877_MONOMER, MetaCyc_GH63_1298_MONOMER, RMDY18_16590, RMDY18_04590, MetaCyc_GH63_1079_MONOMER, MetaCyc_GH63_1632_MONOMER, RMDY18_15360, RMDY18_13770, MetaCyc_GH63_455_MONOMER, RMDY18_02040, MetaCyc_GH63_784_MONOMER, MetaCyc_GH63_14_MONOMER, MetaCyc_GH63_362_MONOMER, MetaCyc_GH63_283_MONOMER, MetaCyc_GH63_1100_MONOMER